A KEGG organism pathway
Organism: Streptomyces viridosporus (Prokaryotes > Bacteria > Actinomycetota > Streptomyces) (part 2 of 2)
Derived from the reference map by orthology, which does not show that the pathway is active here.

Further reactions:
- Oxaloacetate <=> Phosphoenolpyruvate. GTP + Oxaloacetate <=> GDP + Phosphoenolpyruvate + CO2 (R00431, EC 4.1.1.32). Catalysed by phosphoenolpyruvate carboxykinase (GTP): CP969_24425.
- Oxaloacetate <=> Phosphoenolpyruvate. ITP + Oxaloacetate <=> IDP + Phosphoenolpyruvate + CO2 (R00726, EC 4.1.1.32). Catalysed by phosphoenolpyruvate carboxykinase (GTP): CP969_24425.
- Adipate semialdehyde <=> Adipate. Adipate semialdehyde + NADP+ + H2O <=> Adipate + NADPH + H+ (R05099, EC 1.2.1.4). Catalysed by NADP-dependent aldehyde dehydrogenase: CP969_10400, CP969_21185.
- L-Glutamate <=> L-Glutamine. 2 L-Glutamate + NADP+ <=> L-Glutamine + 2-Oxoglutarate + NADPH + H+ (R00114, EC 1.4.1.13). Catalysed by glutamate synthase (NADPH) large chain: CP969_11220; glutamate synthase (NADPH) small chain: CP969_10955, CP969_11215.
- L-Glutamate <=> 2-Oxoglutarate. L-Glutamate + NAD+ + H2O <=> 2-Oxoglutarate + Ammonia + NADH + H+ (R00243, EC 1.4.1.2, 1.4.1.3). Catalysed by glutamate dehydrogenase (NAD(P)+): CP969_03305; glutamate dehydrogenase: CP969_16135.
- 2-Oxoglutarate <=> Succinyl-CoA. 2-Oxoglutarate + CoA + NAD+ <=> Succinyl-CoA + CO2 + NADH + H+ (R08549, EC 1.2.1.105). Catalysed by dihydrolipoyl dehydrogenase: lpdA; multifunctional 2-oxoglutarate metabolism enzyme: CP969_25760.
- L-Glutamate <=> 4-Aminobutanoate. L-Glutamate <=> 4-Aminobutanoate + CO2 (R00261, EC 4.1.1.15). Catalysed by glutamate decarboxylase: CP969_21715.
- 4-Aminobutanoate <=> Succinate semialdehyde. 4-Aminobutanoate + 2-Oxoglutarate <=> Succinate semialdehyde + L-Glutamate (R01648, EC 2.6.1.19). Catalysed by 4-aminobutyrate aminotransferase: CP969_30660; 4-aminobutyrate aminotransferase / (S)-3-amino-2-methylpropionate transaminase / 5-aminovalerate transaminase: gabT.
- L-Glutamate <=> L-Glutamyl-tRNA(Glu). tRNA(Glu) + L-Glutamate + ATP <=> L-Glutamyl-tRNA(Glu) + Diphosphate + AMP (R05578, EC 6.1.1.17). Catalysed by glutamyl-tRNA synthetase: CP969_26795.
- L-Glutamyl-tRNA(Glu) <=> (S)-4-Amino-5-oxopentanoate. L-Glutamyl-tRNA(Glu) + NADPH + H+ <=> (S)-4-Amino-5-oxopentanoate + tRNA(Glu) + NADP+ (R04109, EC 1.2.1.70). Catalysed by glutamyl-tRNA reductase: CP969_22150.
- (S)-4-Amino-5-oxopentanoate <=> 5-Aminolevulinate. 5-Aminolevulinate <=> (S)-4-Amino-5-oxopentanoate (R02272, EC 5.4.3.8). Catalysed by glutamate-1-semialdehyde 2,1-aminomutase: hemL (CP969_22380).
- 5-Aminolevulinate <=> Porphobilinogen. 2 5-Aminolevulinate <=> Porphobilinogen + 2 H2O (R00036, EC 4.2.1.24). Catalysed by porphobilinogen synthase: hemB (CP969_22225).
- Porphobilinogen <=> Hydroxymethylbilane. 4 Porphobilinogen + H2O <=> Hydroxymethylbilane + 4 Ammonia (R00084, EC 2.5.1.61). Catalysed by hydroxymethylbilane synthase: CP969_22155.
- Hydroxymethylbilane <=> Uroporphyrinogen III. Hydroxymethylbilane <=> Uroporphyrinogen III + H2O (R03165, EC 4.2.1.75). Catalysed by uroporphyrinogen-III synthase: CP969_15940; uroporphyrinogen III methyltransferase / synthase: CP969_22160.
- Uroporphyrinogen III <=> Precorrin 2. 2 S-Adenosyl-L-methionine + Uroporphyrinogen III <=> 2 S-Adenosyl-L-homocysteine + Precorrin 2 (R03194, EC 2.1.1.107). Catalysed by uroporphyrin-III C-methyltransferase / precorrin-2 dehydrogenase / sirohydrochlorin ferrochelatase: cobA (CP969_08745); uroporphyrinogen III methyltransferase / synthase: CP969_22160.
- Precorrin 2 <=> Sirohydrochlorin. Precorrin 2 + NAD+ <=> Sirohydrochlorin + NADH + H+ (R03947, EC 1.3.1.76). Catalysed by uroporphyrin-III C-methyltransferase / precorrin-2 dehydrogenase / sirohydrochlorin ferrochelatase: cobA.
- 3-Phospho-D-glycerate <=> 3-Phosphonooxypyruvate. 3-Phospho-D-glycerate + NAD+ <=> 3-Phosphonooxypyruvate + NADH + H+ (R01513, EC 1.1.1.95). Catalysed by D-3-phosphoglycerate dehydrogenase / 2-oxoglutarate reductase: CP969_26670.
- D-Fructose 6-phosphate <=> D-Erythrose 4-phosphate. D-Fructose 6-phosphate + Orthophosphate <=> Acetyl phosphate + D-Erythrose 4-phosphate + H2O (R00761, EC 4.1.2.22). Catalysed by xylulose-5-phosphate/fructose-6-phosphate phosphoketolase: CP969_07545.
- D-Fructose 6-phosphate <=> D-Fructose 1,6-bisphosphate. Diphosphate + D-Fructose 6-phosphate <=> Orthophosphate + D-Fructose 1,6-bisphosphate (R00764, EC 2.7.1.90). Catalysed by ATP-dependent phosphofructokinase / diphosphate-dependent phosphofructokinase: CP969_07210, CP969_26270.
- D-Ribose 5-phosphate <=> 5-Phospho-alpha-D-ribose 1-diphosphate. ATP + D-Ribose 5-phosphate <=> AMP + 5-Phospho-alpha-D-ribose 1-diphosphate (R01049, EC 2.7.6.1). Catalysed by ribose-phosphate pyrophosphokinase: CP969_16780.
- Hydrogen sulfide + O-Acetyl-L-serine <=> Acetate + L-Cysteine. O-Acetyl-L-serine + Hydrogen sulfide <=> L-Cysteine + Acetate (R00897, EC 2.5.1.47). Catalysed by cysteine synthase: CP969_03435, CP969_06550.
- L-Serine <=> 5,10-Methylenetetrahydromethanopterin. L-Serine + 5,6,7,8-Tetrahydromethanopterin <=> 5,10-Methylenetetrahydromethanopterin + Glycine + H2O (R09099, EC 2.1.2.1). Catalysed by glycine hydroxymethyltransferase: CP969_23855, CP969_25975, CP969_26445.
- 2-Phospho-D-glycerate <=> 3-Phospho-D-glycerate (R01518, EC 5.4.2.11). Catalysed by 2,3-bisphosphoglycerate-dependent phosphoglycerate mutase: CP969_18395.
- alpha-D-Glucose 6-phosphate <=> beta-D-Fructose 6-phosphate (R02740, EC 5.3.1.9). Catalysed by glucose-6-phosphate isomerase: CP969_10785, CP969_31935.
- Toluate <=> cis-1,2-Dihydroxy-4-methylcyclohexa-3,5-diene-1-carboxylate. Toluate + Oxygen + NADPH + H+ <=> cis-1,2-Dihydroxy-4-methylcyclohexa-3,5-diene-1-carboxylate + NADP+ (R05291, EC 1.14.12.-). Catalysed by benzoate/toluate 1,2-dioxygenase subunit alpha: benA; benzoate/toluate 1,2-dioxygenase subunit beta: benB; benzoate/toluate 1,2-dioxygenase reductase component: CP969_02125.
- Homogentisate <=> 4-Maleylacetoacetate. Homogentisate + Oxygen <=> 4-Maleylacetoacetate (R02519, EC 1.13.11.5). Catalysed by homogentisate 1,2-dioxygenase: hmgA (CP969_09545).
- 2,5-Dihydroxybenzoate <=> Maleylpyruvate. 2,5-Dihydroxybenzoate + Oxygen <=> Maleylpyruvate (R02656, EC 1.13.11.4). Catalysed by gentisate 1,2-dioxygenase: CP969_28460.
- Maleylpyruvate <=> 3-Fumarylpyruvate (R03868, EC 5.2.1.4). Catalysed by maleylpyruvate isomerase: CP969_10865, CP969_28470.
- 3-Fumarylpyruvate <=> Fumarate + Pyruvate. 3-Fumarylpyruvate + H2O <=> Fumarate + Pyruvate (R01085, EC 3.7.1.5). Catalysed by acylpyruvate hydrolase: CP969_28465.
- 4-Hydroxybenzoate <=> Phenol. 4-Hydroxybenzoate <=> Phenol + CO2 (R01238, EC 4.1.1.61). Catalysed by flavin prenyltransferase: CP969_22450.
- 3,4-Dihydroxybenzoate <=> 3-Carboxy-cis,cis-muconate. 3,4-Dihydroxybenzoate + Oxygen <=> 3-Carboxy-cis,cis-muconate (R01631, EC 1.13.11.3). Catalysed by protocatechuate 3,4-dioxygenase, alpha subunit: pcaG (CP969_32030); protocatechuate 3,4-dioxygenase, beta subunit: pcaH (CP969_32035).
- Formate <=> CO2. Formate + NAD+ <=> H+ + CO2 + NADH (R00519, EC 1.17.1.9). Catalysed by formate dehydrogenase major subunit: CP969_02615; formate dehydrogenase iron-sulfur subunit: CP969_02610.
- 4-Hydroxybenzoate <=> 3,4-Dihydroxybenzoate. 4-Hydroxybenzoate + Oxygen + NADPH + H+ <=> 3,4-Dihydroxybenzoate + NADP+ + H2O (R01298, EC 1.14.13.2). Catalysed by p-hydroxybenzoate 3-monooxygenase: CP969_16575.
- 3-Hydroxybenzoate <=> 2,5-Dihydroxybenzoate. 3-Hydroxybenzoate + Oxygen + NADH + H+ <=> 2,5-Dihydroxybenzoate + NAD+ + H2O (R02589, EC 1.14.13.24). Catalysed by 3-hydroxybenzoate 6-monooxygenase: CP969_28475.
- Benzoate <=> (1R,6S)-1,6-Dihydroxycyclohexa-2,4-diene-1-carboxylate. Benzoate + NADPH + H+ + Oxygen <=> (1R,6S)-1,6-Dihydroxycyclohexa-2,4-diene-1-carboxylate + NADP+ (R05622, EC 1.14.12.10). Catalysed by benzoate/toluate 1,2-dioxygenase subunit alpha: benA; benzoate/toluate 1,2-dioxygenase subunit beta: benB; benzoate/toluate 1,2-dioxygenase reductase component: CP969_02125.
- Formaldehyde <=> Formate. Formaldehyde + NAD+ + H2O <=> Formate + NADH + H+ (R00604, EC 1.2.1.46). Catalysed by glutathione-independent formaldehyde dehydrogenase: CP969_22250, CP969_30245.
- S-(Hydroxymethyl)glutathione <=> S-Formylglutathione. S-(Hydroxymethyl)glutathione + NAD+ <=> S-Formylglutathione + NADH + H+ (R06983, EC 1.1.1.284). Catalysed by S-(hydroxymethyl)glutathione dehydrogenase / alcohol dehydrogenase: CP969_04475, CP969_09505.
- D-Gluconic acid <=> 6-Phospho-D-gluconate. ATP + D-Gluconic acid <=> ADP + 6-Phospho-D-gluconate (R01737, EC 2.7.1.12). Catalysed by gluconokinase: CP969_09385.
- L-Aspartate 4-semialdehyde <=> (2S,4S)-4-Hydroxy-2,3,4,5-tetrahydrodipicolinate. L-Aspartate 4-semialdehyde + Pyruvate <=> (2S,4S)-4-Hydroxy-2,3,4,5-tetrahydrodipicolinate + H2O (R10147, EC 4.3.3.7). Catalysed by 4-hydroxy-tetrahydrodipicolinate synthase: CP969_10500, dapA (CP969_10600), dapA (CP969_27590), CP969_30760.
- L-2,4-Diaminobutanoate <=> 1,3-Diaminopropane. L-2,4-Diaminobutanoate <=> 1,3-Diaminopropane + CO2 (R07650, EC 4.1.1.86). Catalysed by L-2,4-diaminobutyrate decarboxylase: CP969_11175, CP969_15020.
- Ectoine <=> 5-Hydroxyectoine. Ectoine + 2-Oxoglutarate + Oxygen <=> 5-Hydroxyectoine + Succinate + CO2 (R08050, EC 1.14.11.55). Catalysed by ectoine hydroxylase: thpD (CP969_10380).
- 3-Hydroxypimeloyl-CoA <=> 3-Oxopimeloyl-CoA. 3-Hydroxypimeloyl-CoA + NAD+ <=> 3-Oxopimeloyl-CoA + NADH + H+ (R05305, EC 1.1.1.35). Catalysed by 3-hydroxyacyl-CoA dehydrogenase / enoyl-CoA hydratase / 3-hydroxybutyryl-CoA epimerase: CP969_32175.
- 3-Oxopimeloyl-CoA <=> Glutaryl-CoA. 3-Oxopimeloyl-CoA + CoA <=> Glutaryl-CoA + Acetyl-CoA (R05586, EC 2.3.1.16). Catalysed by acetyl-CoA acyltransferase: CP969_01280, CP969_07620, CP969_29100.
- Urate <=> 5-Hydroxyisourate. Urate + Oxygen + H2O <=> 5-Hydroxyisourate + Hydrogen peroxide (R02106, EC 1.7.3.3). Catalysed by urate oxidase: pucL (CP969_30170).
- 5-Hydroxy-2-oxo-4-ureido-2,5-dihydro-1H-imidazole-5-carboxylate <=> (S)-Allantoin. 5-Hydroxy-2-oxo-4-ureido-2,5-dihydro-1H-imidazole-5-carboxylate <=> (S)-Allantoin + CO2 (R06604, EC 4.1.1.97). Catalysed by 2-oxo-4-hydroxy-4-carboxy-5-ureidoimidazoline decarboxylase: CP969_23960, uraD (CP969_30165).
- (S)-Allantoin <=> Allantoate. (S)-Allantoin + H2O <=> Allantoate (R02425, EC 3.5.2.5). Catalysed by allantoinase: allB (CP969_30485).
- Allantoate <=> (S)-Ureidoglycolate + Urea. Allantoate + H2O <=> (S)-Ureidoglycolate + Urea (R02422, EC 3.5.3.4). Catalysed by allantoicase: alc (CP969_30490).
- Urea <=> HCO3- + Ammonia. Urea + 2 H2O <=> HCO3- + 2 Ammonia (R13420, EC 3.5.1.5). Catalysed by urease subunit alpha: CP969_03215, ureC (CP969_28140), CP969_29810, CP969_30585; urease subunit beta: CP969_03210, CP969_28135; urease subunit gamma: CP969_03205, CP969_28125; urease subunit gamma/beta: CP969_29815, CP969_30590.
- Ammonia <=> L-Glutamine. ATP + L-Glutamate + Ammonia <=> ADP + Orthophosphate + L-Glutamine (R00253, EC 6.3.1.2). Catalysed by glutamine synthetase: CP969_09035, glnA (CP969_12085), CP969_12120, glnA (CP969_12290), CP969_21140, CP969_32490.
- 1,3,7-Trimethyluric acid <=> 3,6,8-Trimethylallantoin. 1,3,7-Trimethyluric acid + Oxygen + 2 H2O <=> 3,6,8-Trimethylallantoin + CO2 + Hydrogen peroxide (R07981, EC 1.7.3.3). Catalysed by urate oxidase: pucL.
- Acrylic acid <=> Acrylamide. Acrylic acid + Ammonia <=> Acrylamide + H2O (R05551, EC 3.5.1.4). Catalysed by amidase: CP969_06275, CP969_22725.
- O-Succinyl-L-homoserine + Hydrogen sulfide <=> L-Homocysteine + Succinate (R01288, EC 2.5.1.48). Catalysed by cystathionine gamma-synthase: CP969_24340.
- 3-Oxoadipate <=> 3-Oxoadipyl-CoA. Succinyl-CoA + 3-Oxoadipate <=> Succinate + 3-Oxoadipyl-CoA (R02990, EC 2.8.3.6). Catalysed by 3-oxoadipate CoA-transferase, alpha subunit: CP969_28485; 3-oxoadipate CoA-transferase, beta subunit: CP969_28490.
- Anthranilate <=> Anthraniloyl-CoA. ATP + Anthranilate + CoA <=> AMP + Diphosphate + Anthraniloyl-CoA (R00982, EC 6.2.1.32). Catalysed by 2-aminobenzoate-CoA ligase: CP969_28665.
- Anthraniloyl-CoA <=> 2-Amino-5-oxocyclohex-1-enecarbonyl-CoA. Anthraniloyl-CoA + Oxygen + 2 NADH + 2 H+ <=> 2-Amino-5-oxocyclohex-1-enecarbonyl-CoA + H2O + 2 NAD+ (R03998, EC 1.14.13.40). Catalysed by anthraniloyl-CoA monooxygenase: CP969_28655.
- Anthraniloyl-CoA <=> 2-Amino-5-oxocyclohex-1-enecarbonyl-CoA. Anthraniloyl-CoA + Oxygen + 2 NADPH + 2 H+ <=> 2-Amino-5-oxocyclohex-1-enecarbonyl-CoA + H2O + 2 NADP+ (R03999, EC 1.14.13.40). Catalysed by anthraniloyl-CoA monooxygenase: CP969_28655.
- Thiosulfate <=> Sulfite. Thiosulfate + Cyanide ion <=> Sulfite + Thiocyanate (R01931, EC 2.8.1.1). Catalysed by thiosulfate/3-mercaptopyruvate sulfurtransferase: CP969_18650, CP969_28180, CP969_28835.
- Parapyruvate <=> Pyruvate. Parapyruvate <=> 2 Pyruvate (R00008, EC 4.1.3.17). Catalysed by 4-hydroxy-4-methyl-2-oxoglutarate aldolase: ligK (CP969_30935).
- D-Glucose 1-phosphate <=> UDP-glucose. UTP + D-Glucose 1-phosphate <=> Diphosphate + UDP-glucose (R00289, EC 2.7.7.9). Catalysed by UTP--glucose-1-phosphate uridylyltransferase: galU (CP969_17090).
- UDP-glucose <=> UDP-glucuronate. UDP-glucose + H2O + 2 NAD+ <=> UDP-glucuronate + 2 NADH + 2 H+ (R00286, EC 1.1.1.22). Catalysed by UDPglucose 6-dehydrogenase: CP969_16420, CP969_20670.
- 4-Carboxy-4-hydroxy-2-oxoadipate <=> Pyruvate + Oxaloacetate. 4-Carboxy-4-hydroxy-2-oxoadipate <=> Oxaloacetate + Pyruvate (R00350, EC 4.1.3.17). Catalysed by 4-hydroxy-4-methyl-2-oxoglutarate aldolase: ligK.
- O-Phospho-L-serine <=> L-Serine. O-Phospho-L-serine + H2O <=> L-Serine + Orthophosphate (R00582, EC 3.1.3.3). Catalysed by phosphoserine phosphatase: serB (CP969_10010).
- (R)-Lactate <=> Pyruvate. (R)-Lactate + NAD+ <=> Pyruvate + NADH + H+ (R00704, EC 1.1.1.28). Catalysed by D-lactate dehydrogenase: CP969_11700.
- Ethanol <=> Acetaldehyde. Ethanol + NAD+ <=> Acetaldehyde + NADH + H+ (R00754, EC 1.1.1.1). Catalysed by S-(hydroxymethyl)glutathione dehydrogenase / alcohol dehydrogenase: CP969_04475, CP969_09505.
- D-Fructose 1-phosphate <=> Glycerone phosphate. D-Fructose 1-phosphate <=> Glycerone phosphate + D-Glyceraldehyde (R02568, EC 4.1.2.13). Catalysed by fructose-bisphosphate aldolase, class II: CP969_06585, CP969_20975.
- alpha-D-Glucose <=> beta-D-Glucose (R01602, EC 5.1.3.3). Catalysed by aldose 1-epimerase: CP969_13085, CP969_13150, CP969_20965.
- beta-D-Glucose <=> beta-D-Glucose 6-phosphate. ATP + beta-D-Glucose <=> ADP + beta-D-Glucose 6-phosphate (R01600, EC 2.7.1.2). Catalysed by glucokinase: CP969_06705, CP969_11735, CP969_18220, CP969_30545, CP969_30765.
- beta-D-Glucose <=> beta-D-Glucose 6-phosphate. Polyphosphate + beta-D-Glucose <=> Polyphosphate + beta-D-Glucose 6-phosphate (R02187, EC 2.7.1.63). Catalysed by polyphosphate glucokinase: CP969_24820.
- alpha-D-Glucose <=> alpha-D-Glucose 6-phosphate. ATP + alpha-D-Glucose <=> ADP + alpha-D-Glucose 6-phosphate (R01786, EC 2.7.1.2). Catalysed by glucokinase: CP969_06705, CP969_11735, CP969_18220, CP969_30545, CP969_30765.
- alpha-D-Glucose <=> alpha-D-Glucose 6-phosphate. Polyphosphate + alpha-D-Glucose <=> Polyphosphate + alpha-D-Glucose 6-phosphate (R02189, EC 2.7.1.63). Catalysed by polyphosphate glucokinase: CP969_24820.
- D-Glucose 1-phosphate <=> alpha-D-Glucose 6-phosphate (R00959, EC 5.4.2.2). Catalysed by phosphoglucomutase: CP969_04955.
- Butanal <=> Butanoyl-CoA. Butanal + CoA + NAD+ <=> Butanoyl-CoA + NADH + H+ (R01172, EC 1.2.1.10). Catalysed by acetaldehyde dehydrogenase: CP969_00500.
- Butanoyl-CoA <=> Crotonoyl-CoA. Butanoyl-CoA + NADP+ <=> Crotonoyl-CoA + NADPH + H+ (R09738, EC 1.3.1.86). Catalysed by crotonyl-CoA reductase: ccrA (CP969_31025).
- myo-Inositol <=> 2,4,6/3,5-Pentahydroxycyclohexanone. myo-Inositol + NAD+ <=> 2,4,6/3,5-Pentahydroxycyclohexanone + NADH + H+ (R01183, EC 1.1.1.18). Catalysed by myo-inositol 2-dehydrogenase / D-chiro-inositol 1-dehydrogenase: CP969_30520, CP969_32630, CP969_32635.
- 2,4,6/3,5-Pentahydroxycyclohexanone <=> 3D-3,5/4-Trihydroxycyclohexane-1,2-dione. 2,4,6/3,5-Pentahydroxycyclohexanone <=> 3D-3,5/4-Trihydroxycyclohexane-1,2-dione + H2O (R02782, EC 4.2.1.44). Catalysed by inosose dehydratase: CP969_32625.
- 3D-3,5/4-Trihydroxycyclohexane-1,2-dione <=> 5-Deoxy-D-glucuronate. 3D-3,5/4-Trihydroxycyclohexane-1,2-dione + H2O <=> 5-Deoxy-D-glucuronate (R08603, EC 3.7.1.22). Catalysed by 3D-(3,5/4)-trihydroxycyclohexane-1,2-dione acylhydrolase (decyclizing): iolD (CP969_32590).
- 5-Deoxy-D-glucuronate <=> 2-Deoxy-5-keto-D-gluconic acid (R08503, EC 5.3.1.30). Catalysed by 5-deoxy-glucuronate isomerase: iolB (CP969_32595).
- 2-Deoxy-5-keto-D-gluconic acid <=> 2-Deoxy-5-keto-D-gluconic acid 6-phosphate. 2-Deoxy-5-keto-D-gluconic acid + ATP <=> 2-Deoxy-5-keto-D-gluconic acid 6-phosphate + ADP (R05661, EC 2.7.1.92). Catalysed by 5-dehydro-2-deoxygluconokinase: iolC (CP969_32605).
- Benzoyl phosphate <=> Benzoate. Benzoyl phosphate + H2O <=> Benzoate + Orthophosphate (R01421, EC 3.6.1.7). Catalysed by acylphosphatase: CP969_26965.
- Cholesterol <=> Cholest-4-en-3-one. Cholesterol + Oxygen <=> Cholest-4-en-3-one + Hydrogen peroxide (R01459, EC 1.1.3.6). Catalysed by cholesterol oxidase: CP969_23580.
- Delta4-Dafachronic acid <=> (25S)-3-Oxocholest-4-en-26-oyl-CoA. ATP + Delta4-Dafachronic acid + CoA <=> AMP + Diphosphate + (25S)-3-Oxocholest-4-en-26-oyl-CoA (R10770, EC 6.2.1.42). Catalysed by 3-oxocholest-4-en-26-oate---CoA ligase: CP969_01180.
- (25R)-3-Oxocholest-4-en-26-oate <=> (25R)-3-Oxocholest-4-en-26-oyl-CoA. (25R)-3-Oxocholest-4-en-26-oate + ATP + CoA <=> (25R)-3-Oxocholest-4-en-26-oyl-CoA + AMP + Diphosphate (R13461, EC 6.2.1.42). Catalysed by 3-oxocholest-4-en-26-oate---CoA ligase: CP969_01180.
- Pyridoxine <=> Pyridoxal. Pyridoxine + NADP+ <=> Pyridoxal + NADPH + H+ (R01708, EC 1.1.1.65). Catalysed by pyridoxine 4-dehydrogenase: CP969_18050.
- Pyridoxamine <=> Pyridoxal. Pyridoxamine + H2O + Oxygen <=> Pyridoxal + Ammonia + Hydrogen peroxide (R01710, EC 1.4.3.5). Catalysed by pyridoxamine 5'-phosphate oxidase: CP969_17615, pdxH (CP969_17745).
- Pyridoxine <=> Pyridoxal. Pyridoxine + Oxygen <=> Pyridoxal + Hydrogen peroxide (R01711, EC 1.4.3.5). Catalysed by pyridoxamine 5'-phosphate oxidase: CP969_17615, pdxH.
- L-Homoserine <=> O-Phospho-L-homoserine. ATP + L-Homoserine <=> ADP + O-Phospho-L-homoserine (R01771, EC 2.7.1.39). Catalysed by homoserine kinase: CP969_25935.
- O-Phospho-L-homoserine <=> L-Threonine. O-Phospho-L-homoserine + H2O <=> L-Threonine + Orthophosphate (R01466, EC 4.2.3.1). Catalysed by threonine synthase: CP969_18185, CP969_25930.
- L-Threonine <=> Glycine. L-Threonine <=> Glycine + Acetaldehyde (R00751, EC 4.1.2.48). Catalysed by threonine aldolase: CP969_06770.
- L-Homoserine <=> L-Aspartate 4-semialdehyde. L-Homoserine + NAD+ <=> L-Aspartate 4-semialdehyde + NADH + H+ (R01773, EC 1.1.1.3). Catalysed by homoserine dehydrogenase: CP969_25925.
- L-Homoserine <=> L-Aspartate 4-semialdehyde. L-Homoserine + NADP+ <=> L-Aspartate 4-semialdehyde + NADPH + H+ (R01775, EC 1.1.1.3). Catalysed by homoserine dehydrogenase: CP969_25925.
- L-Homoserine <=> O-Succinyl-L-homoserine. Succinyl-CoA + L-Homoserine <=> CoA + O-Succinyl-L-homoserine (R01777, EC 2.3.1.46). Catalysed by homoserine O-acetyltransferase/O-succinyltransferase: CP969_32720.
- 3-Hydroxy-9,10-secoandrosta-1,3,5(10)-triene-9,17-dione <=> 3,4-Dihydroxy-9,10-secoandrosta-1,3,5(10)-triene-9,17-dione. 3-Hydroxy-9,10-secoandrosta-1,3,5(10)-triene-9,17-dione + Reduced FMN + Oxygen <=> 3,4-Dihydroxy-9,10-secoandrosta-1,3,5(10)-triene-9,17-dione + FMN + H2O (R09819, EC 1.14.14.12). Catalysed by 3-hydroxy-9,10-secoandrosta-1,3,5(10)-triene-9,17-dione monooxygenase: CP969_28375, CP969_28425.
- Links 3-Hydroxy-5,9,17-trioxo-4,5:9,10-disecoandrosta-1(10),2-dien-4-oate and 3-[(3aS,4S,7aS)-7a-Methyl-1,5-dioxo-octahydro-1H-inden-4-yl]propanoate. 3-Hydroxy-5,9,17-trioxo-4,5:9,10-disecoandrosta-1(10),2-dien-4-oate + H2O <=> 3-[(3aS,4S,7aS)-7a-Methyl-1,5-dioxo-octahydro-1H-inden-4-yl]propanoate + (2Z,4Z)-2-Hydroxyhexa-2,4-dienoate (R09883, EC 3.7.1.17). Catalysed by 4,5:9,10-diseco-3-hydroxy-5,9,17-trioxoandrosta-1(10),2-diene-4-oate hydrolase: CP969_28370.
- Pectin <=> Pectate. Pectin + n H2O <=> n Methanol + Pectate (R02362, EC 3.1.1.11). Catalysed by pectinesterase: CP969_10450.
- Pectate <=> 4-(4-Deoxy-alpha-D-gluc-4-enuronosyl)-D-galacturonate. Pectate <=> 4-(4-Deoxy-alpha-D-gluc-4-enuronosyl)-D-galacturonate + Pectate (R02361, EC 4.2.2.2). Catalysed by pectate lyase: CP969_10455, CP969_12250; pectate lyase: CP969_06865, CP969_10440.
- 4-Hydroxyphenylacetate <=> 3,4-Dihydroxyphenylacetate. 4-Hydroxyphenylacetate + Oxygen + NADH + H+ <=> 3,4-Dihydroxyphenylacetate + NAD+ + H2O (R02698, EC 1.14.14.9). Catalysed by anthranilate 3-monooxygenase (FAD) / 4-hydroxyphenylacetate 3-monooxygenase: CP969_28360.
- N-Succinyl-LL-2,6-diaminoheptanedioate <=> LL-2,6-Diaminoheptanedioate. N-Succinyl-LL-2,6-diaminoheptanedioate + H2O <=> Succinate + LL-2,6-Diaminoheptanedioate (R02734, EC 3.5.1.18). Catalysed by succinyl-diaminopimelate desuccinylase: CP969_25110.
- LL-2,6-Diaminoheptanedioate <=> meso-2,6-Diaminoheptanedioate (R02735, EC 5.1.1.7). Catalysed by diaminopimelate epimerase: CP969_27825.
- meso-2,6-Diaminoheptanedioate <=> L-Lysine. meso-2,6-Diaminoheptanedioate <=> L-Lysine + CO2 (R00451, EC 4.1.1.20). Catalysed by diaminopimelate decarboxylase: CP969_16515, lysA (CP969_25920).
- L-Fuculose 1-phosphate <=> (S)-Lactaldehyde + Glycerone phosphate. L-Fuculose 1-phosphate <=> Glycerone phosphate + (S)-Lactaldehyde (R02262, EC 4.1.2.17). Catalysed by L-fuculose-phosphate aldolase: CP969_10260.
- D-Fructose <=> D-Fructose 1-phosphate. Protein N(pi)-phospho-L-histidine + D-Fructose <=> Protein histidine + D-Fructose 1-phosphate (R03232, EC 2.7.1.202). Catalysed by fructose PTS system EIIBC or EIIC component: CP969_17165.
- 2-Carboxy-2,5-dihydro-5-oxofuran-2-acetate <=> 3-Carboxy-cis,cis-muconate (R03307, EC 5.5.1.2). Catalysed by 3-carboxy-cis,cis-muconate cycloisomerase: pcaB (CP969_32025).
- 2-Carboxy-2,5-dihydro-5-oxofuran-2-acetate <=> 2-Oxo-2,3-dihydrofuran-5-acetate. 2-Carboxy-2,5-dihydro-5-oxofuran-2-acetate <=> 2-Oxo-2,3-dihydrofuran-5-acetate + CO2 (R03470, EC 4.1.1.44). Catalysed by 3-oxoadipate enol-lactonase / 4-carboxymuconolactone decarboxylase: CP969_02175, CP969_30605, pcaD.
- D-Allose 6-phosphate <=> D-Allulose 6-phosphate (R09030, EC 5.3.1.6). Catalysed by ribose 5-phosphate isomerase B: CP969_07280, CP969_14270.
- 3-Hydroxy-3-(4-methylpent-3-en-1-yl)glutaryl-CoA <=> 7-Methyl-3-oxo-6-octenoyl-CoA. 3-Hydroxy-3-(4-methylpent-3-en-1-yl)glutaryl-CoA <=> 7-Methyl-3-oxo-6-octenoyl-CoA + Acetate (R08090, EC 4.1.3.4). Catalysed by hydroxymethylglutaryl-CoA lyase: CP969_15005.
- 7-Methyl-3-oxo-6-octenoyl-CoA <=> 5-Methylhex-4-enoyl-CoA + Acetyl-CoA. 7-Methyl-3-oxo-6-octenoyl-CoA + CoA <=> 5-Methylhex-4-enoyl-CoA + Acetyl-CoA (R08091, EC 2.3.1.16). Catalysed by acetyl-CoA acyltransferase: CP969_01280, CP969_07620, CP969_29100.
- (2E)-5-Methylhexa-2,4-dienoyl-CoA <=> 3-Hydroxy-5-methylhex-4-enoyl-CoA. (2E)-5-Methylhexa-2,4-dienoyl-CoA + H2O <=> 3-Hydroxy-5-methylhex-4-enoyl-CoA (R08093, EC 4.2.1.17). Catalysed by enoyl-CoA hydratase: CP969_26400; 3-hydroxyacyl-CoA dehydrogenase / enoyl-CoA hydratase / 3-hydroxybutyryl-CoA epimerase: CP969_32175.
- 3-Hydroxy-5-methylhex-4-enoyl-CoA <=> 5-Methyl-3-oxo-4-hexenoyl-CoA. 3-Hydroxy-5-methylhex-4-enoyl-CoA + NAD+ <=> 5-Methyl-3-oxo-4-hexenoyl-CoA + NADH + H+ (R08094, EC 1.1.1.35). Catalysed by 3-hydroxyacyl-CoA dehydrogenase / enoyl-CoA hydratase / 3-hydroxybutyryl-CoA epimerase: CP969_32175.
- 5-Methyl-3-oxo-4-hexenoyl-CoA <=> 3-Methylcrotonyl-CoA. 5-Methyl-3-oxo-4-hexenoyl-CoA + CoA <=> 3-Methylcrotonyl-CoA + Acetyl-CoA (R08095, EC 2.3.1.16). Catalysed by acetyl-CoA acyltransferase: CP969_01280, CP969_07620, CP969_29100.
- O-Phospho-L-serine <=> 3-Phosphonooxypyruvate. O-Phospho-L-serine + 2-Oxoglutarate <=> 3-Phosphonooxypyruvate + L-Glutamate (R04173, EC 2.6.1.52). Catalysed by phosphoserine aminotransferase: serC (CP969_17845).
- 2,3,4,5-Tetrahydrodipicolinate <=> (2S,4S)-4-Hydroxy-2,3,4,5-tetrahydrodipicolinate. 2,3,4,5-Tetrahydrodipicolinate + NAD+ + H2O <=> (2S,4S)-4-Hydroxy-2,3,4,5-tetrahydrodipicolinate + NADH + H+ (R04198, EC 1.17.1.8). Catalysed by 4-hydroxy-tetrahydrodipicolinate reductase: CP969_27565.
- 2,3,4,5-Tetrahydrodipicolinate <=> (2S,4S)-4-Hydroxy-2,3,4,5-tetrahydrodipicolinate. 2,3,4,5-Tetrahydrodipicolinate + NADP+ + H2O <=> (2S,4S)-4-Hydroxy-2,3,4,5-tetrahydrodipicolinate + NADPH + H+ (R04199, EC 1.17.1.8). Catalysed by 4-hydroxy-tetrahydrodipicolinate reductase: CP969_27565.
- 2-Pyrone-4,6-dicarboxylate <=> (1E)-4-Oxobut-1-ene-1,2,4-tricarboxylate. 2-Pyrone-4,6-dicarboxylate + H2O <=> (1E)-4-Oxobut-1-ene-1,2,4-tricarboxylate (R04277, EC 3.1.1.57). Catalysed by 2-pyrone-4,6-dicarboxylate lactonase: CP969_30940.
- 2,3,4,5-Tetrahydrodipicolinate <=> N-Succinyl-2-L-amino-6-oxoheptanedioate. Succinyl-CoA + 2,3,4,5-Tetrahydrodipicolinate + H2O <=> CoA + N-Succinyl-2-L-amino-6-oxoheptanedioate (R04365, EC 2.3.1.117). Catalysed by 2,3,4,5-tetrahydropyridine-2,6-dicarboxylate N-succinyltransferase: dapD (CP969_10615).
- N-Succinyl-LL-2,6-diaminoheptanedioate <=> N-Succinyl-2-L-amino-6-oxoheptanedioate. N-Succinyl-LL-2,6-diaminoheptanedioate + 2-Oxoglutarate <=> N-Succinyl-2-L-amino-6-oxoheptanedioate + L-Glutamate (R04475, EC 2.6.1.17). Catalysed by acetylornithine/N-succinyldiaminopimelate aminotransferase: CP969_08880; N-succinyldiaminopimelate aminotransferase: dapC (CP969_20940).
- 4-Carboxy-4-hydroxy-2-oxoadipate <=> (1E,3E)-4-Hydroxybuta-1,3-diene-1,2,4-tricarboxylate. 4-Carboxy-4-hydroxy-2-oxoadipate <=> (1E)-4-Oxobut-1-ene-1,2,4-tricarboxylate + H2O (R04478, EC 4.2.1.83). Catalysed by 4-oxalmesaconate hydratase: CP969_30930.
- (1E,3E)-4-Hydroxybuta-1,3-diene-1,2,4-tricarboxylate <=> (1E)-4-Oxobut-1-ene-1,2,4-tricarboxylate. (1E)-4-Oxobut-1-ene-1,2,4-tricarboxylate <=> (1E,3E)-4-Hydroxybuta-1,3-diene-1,2,4-tricarboxylate (R07839, EC 5.3.2.8). Catalysed by 4-oxalomesaconate tautomerase: CP969_30925.
- Chloroacetaldehyde <=> Chloroacetic acid. Chloroacetaldehyde + NAD+ + H2O <=> Chloroacetic acid + NADH + H+ (R05286, EC 1.2.1.3). Catalysed by aldehyde dehydrogenase (NAD+): CP969_01290, CP969_09510, CP969_21700, CP969_24200.
- Chloroacetic acid <=> Glycolate. Chloroacetic acid + H2O <=> Glycolate + Hydrochloric acid (R05287, EC 3.8.1.2). Catalysed by 2-haloacid dehalogenase: CP969_00685, CP969_03555.
- trans-3-Chloro-2-propene-1-ol <=> trans-3-Chloroallyl aldehyde. trans-3-Chloro-2-propene-1-ol + NAD+ <=> trans-3-Chloroallyl aldehyde + NADH + H+ (R05233, EC 1.1.1.1). Catalysed by S-(hydroxymethyl)glutathione dehydrogenase / alcohol dehydrogenase: CP969_04475, CP969_09505.
- trans-3-Chloroallyl aldehyde <=> trans-3-Chloroacrylic acid. trans-3-Chloroallyl aldehyde + H2O <=> trans-3-Chloroacrylic acid + 2 H+ (R05237, EC 1.2.1.3). Catalysed by aldehyde dehydrogenase (NAD+): CP969_01290, CP969_09510, CP969_21700, CP969_24200.
- cis-3-Chloro-2-propene-1-ol <=> cis-3-Chloroallyl aldehyde. cis-3-Chloro-2-propene-1-ol + NAD+ <=> cis-3-Chloroallyl aldehyde + NADH + H+ (R05234, EC 1.1.1.1). Catalysed by S-(hydroxymethyl)glutathione dehydrogenase / alcohol dehydrogenase: CP969_04475, CP969_09505.
- cis-3-Chloroallyl aldehyde <=> cis-3-Chloroacrylic acid. cis-3-Chloroallyl aldehyde + H2O <=> cis-3-Chloroacrylic acid + 2 H+ (R05238, EC 1.2.1.3). Catalysed by aldehyde dehydrogenase (NAD+): CP969_01290, CP969_09510, CP969_21700, CP969_24200.
- Benzoylacetyl-CoA <=> Benzoyl-CoA. Benzoylacetyl-CoA + CoA <=> Benzoyl-CoA + Acetyl-CoA (R05506, EC 2.3.1.16). Catalysed by acetyl-CoA acyltransferase: CP969_01280, CP969_07620, CP969_29100.
- 3-(2,3-Dihydroxyphenyl)propanoate <=> 2-Hydroxy-6-oxonona-2,4-diene-1,9-dioate. 3-(2,3-Dihydroxyphenyl)propanoate + Oxygen <=> 2-Hydroxy-6-oxonona-2,4-diene-1,9-dioate (R04376, EC 1.13.11.16). Catalysed by 2,3-dihydroxyphenylpropionate 1,2-dioxygenase: CP969_02215.
- 3-(3-Hydroxyphenyl)propanoic acid <=> 3-(2,3-Dihydroxyphenyl)propanoate. 3-(3-Hydroxyphenyl)propanoic acid + Oxygen + NADH + H+ <=> 3-(2,3-Dihydroxyphenyl)propanoate + H2O + NAD+ (R06786, EC 1.14.13.127). Catalysed by 3-(3-hydroxy-phenyl)propionate hydroxylase: CP969_27750.
- Phenylpropanoate <=> cis-3-(Carboxy-ethyl)-3,5-cyclo-hexadiene-1,2-diol. Phenylpropanoate + Oxygen + NADH + H+ <=> cis-3-(Carboxy-ethyl)-3,5-cyclo-hexadiene-1,2-diol + NAD+ (R06782, EC 1.14.12.19). Catalysed by 3-phenylpropionate/trans-cinnamate dioxygenase ferredoxin reductase component: CP969_11635, CP969_13520; 3-phenylpropionate/trans-cinnamate dioxygenase ferredoxin component: CP969_10650.
- 4-Chlorocatechol <=> 3-Chloro-cis,cis-muconate. 4-Chlorocatechol + Oxygen <=> 3-Chloro-cis,cis-muconate (R04258, EC 1.13.11.1). Catalysed by catechol 1,2-dioxygenase: catA.
- Trimethylamine N-oxide <=> Trimethylamine. Trimethylamine + NADPH + H+ + Oxygen <=> Trimethylamine N-oxide + NADP+ + H2O (R05623, EC 1.14.13.148). Catalysed by trimethylamine monooxygenase: CP969_24485.
- 1-Hydroxymethylnaphthalene <=> 1-Naphthaldehyde. 1-Hydroxymethylnaphthalene + NAD+ <=> 1-Naphthaldehyde + NADH + H+ (R06917, EC 1.1.1.1). Catalysed by S-(hydroxymethyl)glutathione dehydrogenase / alcohol dehydrogenase: CP969_04475, CP969_09505.
- (2-Naphthyl)methanol <=> 2-Naphthaldehyde. (2-Naphthyl)methanol + NAD+ <=> 2-Naphthaldehyde + NADH + H+ (R06927, EC 1.1.1.1). Catalysed by S-(hydroxymethyl)glutathione dehydrogenase / alcohol dehydrogenase: CP969_04475, CP969_09505.
- 2-Phenylacetamide <=> Phenylacetic acid. 2-Phenylacetamide + H2O <=> Phenylacetic acid + Ammonia (R02540, EC 3.5.1.4). Catalysed by amidase: CP969_06275, CP969_22725.
- Benzamide <=> Benzoate. Benzamide + H2O <=> Benzoate + Ammonia (R05590, EC 3.5.1.4). Catalysed by amidase: CP969_06275, CP969_22725.
- 2-Fluorobenzoate <=> 2-Fluorocyclohexadiene-cis,cis-1,2-diol-1-carboxylate. 2-Fluorobenzoate + NADH + H+ + Oxygen <=> 2-Fluorocyclohexadiene-cis,cis-1,2-diol-1-carboxylate + NAD+ (R08100, EC 1.14.12.10). Catalysed by benzoate/toluate 1,2-dioxygenase subunit alpha: benA; benzoate/toluate 1,2-dioxygenase subunit beta: benB; benzoate/toluate 1,2-dioxygenase reductase component: CP969_02125.
- 2-Fluorobenzoate <=> 6-Fluorocyclohexadiene-cis,cis-1,2-diol-1-carboxylate. 2-Fluorobenzoate + NADH + H+ + Oxygen <=> 6-Fluorocyclohexadiene-cis,cis-1,2-diol-1-carboxylate + NAD+ (R08101, EC 1.14.12.10). Catalysed by benzoate/toluate 1,2-dioxygenase subunit alpha: benA; benzoate/toluate 1,2-dioxygenase subunit beta: benB; benzoate/toluate 1,2-dioxygenase reductase component: CP969_02125.
- 3-Fluorocatechol <=> 2-Fluoro-cis,cis-muconate. 3-Fluorocatechol + Oxygen <=> 2-Fluoro-cis,cis-muconate (R08114, EC 1.13.11.1). Catalysed by catechol 1,2-dioxygenase: catA.
- 4-Fluorocatechol <=> 3-Fluoro-cis,cis-muconate. 4-Fluorocatechol + Oxygen <=> 3-Fluoro-cis,cis-muconate (R08115, EC 1.13.11.1). Catalysed by catechol 1,2-dioxygenase: catA.
- 3-Fluorobenzoate <=> 3-Fluorocyclohexadiene-cis,cis-1,2-diol-1-carboxylate. 3-Fluorobenzoate + NADH + Oxygen + H+ <=> 3-Fluorocyclohexadiene-cis,cis-1,2-diol-1-carboxylate + NAD+ (R08108, EC 1.14.12.10). Catalysed by benzoate/toluate 1,2-dioxygenase subunit alpha: benA; benzoate/toluate 1,2-dioxygenase subunit beta: benB; benzoate/toluate 1,2-dioxygenase reductase component: CP969_02125.
- 3-Fluorobenzoate <=> 5-Fluorocyclohexadiene-cis,cis-1,2-diol-1-carboxylate. 3-Fluorobenzoate + NADH + H+ + Oxygen <=> 5-Fluorocyclohexadiene-cis,cis-1,2-diol-1-carboxylate + NAD+ (R08109, EC 1.14.12.10). Catalysed by benzoate/toluate 1,2-dioxygenase subunit alpha: benA; benzoate/toluate 1,2-dioxygenase subunit beta: benB; benzoate/toluate 1,2-dioxygenase reductase component: CP969_02125.
- 4-Fluorobenzoate <=> 4-Fluorocyclohexadiene-cis,cis-1,2-diol-1-carboxylate. 4-Fluorobenzoate + NADH + H+ + Oxygen <=> 4-Fluorocyclohexadiene-cis,cis-1,2-diol-1-carboxylate + NAD+ (R08110, EC 1.14.12.10). Catalysed by benzoate/toluate 1,2-dioxygenase subunit alpha: benA; benzoate/toluate 1,2-dioxygenase subunit beta: benB; benzoate/toluate 1,2-dioxygenase reductase component: CP969_02125.
- L-Fucose <=> L-Fucono-1,5-lactone. L-Fucose + NAD+ <=> L-Fucono-1,5-lactone + NADH + H+ (R08926, EC 1.1.1.122). Catalysed by D-threo-aldose 1-dehydrogenase: CP969_04305.
- Tetrachlorocatechol <=> Tetrachloro-cis,cis-muconate. Tetrachlorocatechol + Oxygen <=> Tetrachloro-cis,cis-muconate (R09134, EC 1.13.11.1). Catalysed by catechol 1,2-dioxygenase: catA.
- 1D-chiro-Inositol <=> 1-Keto-D-chiro-inositol. 1D-chiro-Inositol + NAD+ <=> 1-Keto-D-chiro-inositol + NADH + H+ (R09951, EC 1.1.1.369). Catalysed by myo-inositol 2-dehydrogenase / D-chiro-inositol 1-dehydrogenase: CP969_30520, CP969_32630, CP969_32635.
- Methanesulfonic acid <=> Sulfite. Methanesulfonic acid + Reduced FMN + Oxygen <=> FMN + Sulfite + H2O + Formaldehyde (R10206, EC 1.14.14.34, 1.14.14.5). Catalysed by FMN reductase: ssuE (CP969_05755), CP969_22305; alkanesulfonate monooxygenase: CP969_00550, CP969_05745.
- 3,24-Dioxocholest-4-en-26-oyl-CoA <=> 3-Oxochol-4-en-24-oyl-CoA. 3,24-Dioxocholest-4-en-26-oyl-CoA + CoA <=> 3-Oxochol-4-en-24-oyl-CoA + Propanoyl-CoA (R13467, EC 2.3.1.16). Catalysed by acetyl-CoA acyltransferase: CP969_01280, CP969_07620, CP969_29100.
- 3,22-Dioxochol-4-en-24-oyl-CoA <=> 3-Oxopregnene-20-carboxyl-CoA. 3,22-Dioxochol-4-en-24-oyl-CoA + CoA <=> 3-Oxopregnene-20-carboxyl-CoA + Acetyl-CoA (R13471, EC 2.3.1.16). Catalysed by acetyl-CoA acyltransferase: CP969_01280, CP969_07620, CP969_29100.
- 3-[(3aS,4S,5R,7aS)-5-Hydroxy-7a-methyl-1-oxooctahydro-1H-inden-4-yl]-3-oxopropanoyl-CoA <=> (3aS,4S,5R,7aS)-5-Hydroxy-7a-methyl-1-oxooctahydro-1H-indene-4-carboxyl-CoA + Acetyl-CoA. 3-[(3aS,4S,5R,7aS)-5-Hydroxy-7a-methyl-1-oxooctahydro-1H-inden-4-yl]-3-oxopropanoyl-CoA + CoA <=> (3aS,4S,5R,7aS)-5-Hydroxy-7a-methyl-1-oxooctahydro-1H-indene-4-carboxyl-CoA + Acetyl-CoA (R13479, EC 2.3.1.16). Catalysed by acetyl-CoA acyltransferase: CP969_01280, CP969_07620, CP969_29100.
- 9-Carboxy-6-methyl-3,7-dioxononanoyl-CoA <=> 7-Carboxy-4-methyl-5-oxoheptanoyl-CoA. 9-Carboxy-6-methyl-3,7-dioxononanoyl-CoA + CoA <=> 7-Carboxy-4-methyl-5-oxoheptanoyl-CoA + Acetyl-CoA (R13483, EC 2.3.1.16). Catalysed by acetyl-CoA acyltransferase: CP969_01280, CP969_07620, CP969_29100.

Other genes on the map:
- sfnG (CP969_05765): dimethyl sulfone monooxygenase SfnG [K17228; EC 1.14.14.35]

This pathway is Microbial metabolism in diverse environments - Streptomyces viridosporus.
KEGG pathway svd01120

Modules complete in this genome:
- Ectoine biosynthesis, aspartate => ectoine (M00033)
- Pentose phosphate pathway (Pentose phosphate cycle) (M00004)
- Pentose phosphate pathway, oxidative phase, glucose-6P => ribulose-5P (M00006)
- Pentose phosphate pathway, non-oxidative phase, fructose-6P => ribose-5P (M00007)
- Assimilatory sulfate reduction, sulfate => H2S (M00176)
- Trans-cinnamate degradation, trans-cinnamate => acetyl-CoA (M00545)
- Phosphate acetyltransferase-acetate kinase pathway, acetyl-CoA => acetate (M00579)
- CAM (Crassulacean acid metabolism), dark (M00168)
